One subsystem of lane122s000607_bin.2.p (franciscozorrilla/soil_auxo), a genome-scale metabolic model of an organism or community that the file does not name: 10 reactions and 9 genes.
The model file names no subsystems; reactions are grouped by the subsystem or pathway that their identifiers have in BiGG, VMH, KEGG or MetaCyc, so a group may be only a fragment of its pathway.

1. Acetyl CoA C acyltransferase  decanoyl CoA, EC 2.3.1.16
   Acetyl-CoA + Decanoyl CoA <=> 3-Oxododecanoyl-CoA + Coenzyme A  (cytosol)
   Genes: NODE_426_length_1782_cov_1_286217_1

2. Acetyl CoA C acyltransferase  dodecanoyl CoA
   Acetyl-CoA + Dodecanoyl CoA n C120CoA <=> 3-Oxotetradecanoyl-CoA + Coenzyme A  (cytosol)
   Genes: NODE_426_length_1782_cov_1_286217_1

3. Acyl CoA dehydrogenase  2 methylbutnoyl CoA, EC 1.3.99.2
   2 2-Methylbutanoyl-CoA + O2 => 2 Trans-2-Methylbut-2-enoyl-CoA + 2 H2O  (cytosol)
   Genes: NODE_265_length_2213_cov_1_667603_2

4. Acyl CoA dehydrogenase  decanoyl CoA, EC 1.3.99.3
   Decanoyl CoA + Nicotinamide adenine dinucleotide <=> Trans-Dec-2-enoyl-CoA + H+ + Nicotinamide adenine dinucleotide - reduced  (cytosol)
   Genes: NODE_6_length_6353_cov_1_873327_10

5. Acyl CoA dehydrogenase  dodecanoyl CoA
   Dodecanoyl CoA n C120CoA + Nicotinamide adenine dinucleotide <=> H+ + Nicotinamide adenine dinucleotide - reduced + Trans Dodec 2 enoyl CoA  (cytosol)
   Genes: NODE_6_length_6353_cov_1_873327_10

6. 3 hydroxyacyl CoA dehydratase  3 hydroxydodecanoyl CoA, EC 4.2.1.17, 4.2.1.74
   (S)-3-Hydroxydodecanoyl-CoA <=> H2O + Trans Dodec 2 enoyl CoA  (cytosol)
   Genes: NODE_143_length_2901_cov_1_209986_1

7. Acyl-CoA dehydrogenase (hexadecanoyl-CoA)
   Nicotinamide adenine dinucleotide + Palmitoyl-CoA (n-C16:0CoA) <=> H+ + Trans-Hexadec-2-enoyl-CoA + Nicotinamide adenine dinucleotide - reduced  (cytosol)
   Genes: NODE_6_length_6353_cov_1_873327_10

8. 3 hydroxyacyl CoA dehydrogenase  acetoacetyl CoA, EC 1.1.1.35
   Acetoacetyl-CoA + H+ + Nicotinamide adenine dinucleotide - reduced <=> S 3 Hydroxybutyryl CoA + Nicotinamide adenine dinucleotide  (cytosol)

9. 3 hydroxyacyl CoA dehydratase  3 hydroxybutanoyl CoA, EC 4.2.1.150, 4.2.1.17, 4.2.1.55
   S 3 Hydroxybutyryl CoA <=> Crotonoyl-CoA + H2O  (cytosol)
   Genes: NODE_143_length_2901_cov_1_209986_1

10. B-ketoacyl synthetase (n-C14:0), EC 2.3.1.41
   Acetyl-CoA + 17 H+ + 6 Malonyl CoA + 12 Nicotinamide adenine dinucleotide phosphate - reduced => 6 CO2 + 7 Coenzyme A + 5 H2O + 12 Nicotinamide adenine dinucleotide phosphate + Tetradecanoate (n-C14:0)  (cytosol)
   Genes: (NODE_117_length_3119_cov_0_995398_2 and NODE_162_length_2778_cov_1_358386_5 and NODE_451_length_1723_cov_1_702916_2) or (NODE_117_length_3119_cov_0_995398_2 and NODE_162_length_2778_cov_1_358386_5 and NODE_242_length_2305_cov_1_840664_2 and NODE_286_length_2132_cov_1_554258_3 and NODE_451_length_1723_cov_1_702916_2)

Subsystem: Lipids